One subsystem of AGORA2 Enterococcus faecium UAA944, a genome-scale metabolic model of Enterococcus faecium UAA944, version 2.01: 10 reactions and 16 genes.

1. 6-phospho-beta-galactosidase, EC 3.2.1.85
   H2O + Lactose 6-phosphate <=> 6-Phospho-D-galactose + D-glucose  (cytosol)

2. 6-phospho-beta-galactosidase, EC 3.2.1.85
   H2O + Lactose 6-phosphate <=> 6-Phospho-D-galactose + beta D-glucose  (cytosol)
   Genes: SKO_RS12395 or SKO_RS03790

3. galactose-6-phosphate isomerase, EC 5.3.1.26
   6-Phospho-D-galactose <=> D-Tagatose 6-phosphate  (cytosol)
   Genes: SKO_RS12365 or SKO_RS12370

4. b-galactosidase, EC 3.2.1.23
   H2O + Lactose => D-Galactose + D-glucose  (cytosol)
   Genes: SKO_RS09505 or SKO_RS09510

5. Galactokinase, EC 2.7.1.6
   ATP + D-Galactose => ADP + D-galactopyranose 1-phosphate + H+  (cytosol)
   Genes: SKO_RS12535

6. Galactose-1-Phosphate Uridylyltransferase, EC 2.7.7.10, 2.7.7.64
   D-galactopyranose 1-phosphate + H+ + UTP <=> Diphosphate + UDP-D-galactose(2-)  (cytosol)
   Genes: SKO_RS09015

7. UDPglucose 4-Epimerase, EC 5.1.3.2
   UDPglucose <=> UDP-D-galactose(2-)  (cytosol)
   Genes: SKO_RS09010 or SKO_RS08180 or SKO_RS14500

8. UDPglucose-Hexose-1-Phosphate Uridylyltransferase, EC 2.7.7.12
   D-galactopyranose 1-phosphate + UDPglucose <=> D-Glucose 1-phosphate + UDP-D-galactose(2-)  (cytosol)

9. UTP-Glucose-1-Phosphate Uridylyltransferase, EC 2.7.7.9
   D-Glucose 1-phosphate + H+ + UTP <=> Diphosphate + UDPglucose  (cytosol)
   Genes: SKO_RS16045 or SKO_RS07945

10. Tagatose-bisphosphate aldolase, EC 4.1.2.40
   D-Tagatose 1,6-biphosphate <=> Dihydroxyacetone phosphate + Glyceraldehyde 3-phosphate  (cytosol)
   Genes: SKO_RS12415 or SKO_RS08230 or SKO_RS12380

Genes: SKO_RS12395, SKO_RS03790, SKO_RS12365, SKO_RS12370, SKO_RS12535, SKO_RS09015, SKO_RS16045, SKO_RS07945, SKO_RS09505, SKO_RS09510, SKO_RS12415, SKO_RS08230, SKO_RS12380, SKO_RS09010, SKO_RS08180, SKO_RS14500

Subsystem: Galactose metabolism